Exchange and demand reactions in Pseudomonas putida KT2440
Subsystem of m9-EX_glcn_e:7.44Context_Model (extrevaro/e-merlin), a genome-scale metabolic model of Pseudomonas putida KT2440. It holds 23 reactions.

Boundary reactions, extracellular space, both ways: Calcium; Cob(I)alamin; Chloride; CO2; Co2+; Copper; Fe2+; D-Glucose; H2O; H+; Potassium; Magnesium; Manganese; Molybdate; Sodium; Ammonium; Nickel; Phosphate; Sulfate; Zinc.
Boundary reactions, extracellular space, leaves the system: Methanol; Acetate.
Boundary reactions, extracellular space, enters the system: O2.